SRR9275420.asm1 (Gibbons-Lab/2021_microbiome_course_data): Reactions with no subsystem
Organism: an organism or community that the file does not name
41 reactions and 24 genes.

- Nicotinamide adenine dinucleotide - reduced + Phenylacetaldehyde <-> Nicotinamide adenine dinucleotide + Phenylethyl alcohol in the cytosol. Aryl alcohol dehydrogenase, no gene assigned.
- N6 Acetyl LL 2 6 diaminoheptanedioate + H2O + H+ -> LL-2,6-Diaminoheptanedioate + Acetate in the cytosol. Acetyl diaminopimelate deacetylase, encoded by k141_21_25.
- O Acetyl L homoserine + L-Cysteine <-> Acetate + L-Cystathionine + H+ in the cytosol. Metb1 (rev), encoded by k141_16_170.
- 5-amino-1-(5-phospho-D-ribosyl)imidazole + ATP + CO2 + H2O -> 5-Carboxyamino-1-(5-phospho-D-ribosyl)imidazole + ADP + 2 H+ + Phosphate in the cytosol. Phosphoribosylaminoimidazole carboxylase, encoded by k141_16_161.
- 5-Carboxyamino-1-(5-phospho-D-ribosyl)imidazole -> 5-amino-1-(5-phospho-D-ribosyl)imidazole-4-carboxylate in the cytosol. Phosphoribosylaminoimidazole carboxymutase, encoded by k141_16_162.
- Chorismate + Ammonia -> Anthranilate + H2O + Pyruvate in the cytosol. Anthranilate synthase (NH3), encoded by k141_32_202 and k141_8_47.
- 2 H+ + Pyruvate + Thiamine diphosphate -> 2-(alpha-Hydroxyethyl)thiamine diphosphate + CO2 in the cytosol. Pyruvate acetaldehydetransferase (decarboxylating), encoded by k141_25_66 and k141_25_67.
- 2-(alpha-Hydroxyethyl)thiamine diphosphate + 2-Oxobutanoate -> (S)-2-Aceto-2-hydroxybutanoate + H+ + Thiamine diphosphate in the cytosol. 2-aceto-2-hydroxybutanoate synthase, encoded by k141_25_66 and k141_25_67.
- 2-(alpha-Hydroxyethyl)thiamine diphosphate <-> Acetaldehyde + Thiamine diphosphate in the cytosol. PDC, no gene assigned.
- 0.000223 10-Formyltetrahydrofolate + 0.513689 L-Alanine + 0.000223 S-Adenosyl-L-methionine + 0.295792 L-Arginine + 0.241055 L-Asparagine + 0.241055 L-Aspartate + 54.1248 ATP + 0.005205 Calcium + 0.005205 Chloride + 0.000576 Coenzyme A + 0.0001 Co2+ + 0.133508 CTP + 0.000709 Copper + 0.09158 L-Cysteine + 0.026166 DATP + 0.027017 DCTP + 0.027017 DGTP + 0.026166 DTTP + 0.000223 Flavin adenine dinucleotide oxidized + 0.006715 Fe2+ + 0.007808 Iron (Fe3+) + 0.26316 L-Glutamine + 0.26316 L-Glutamate + 0.612638 Glycine + 0.215096 GTP + 48.6015 H2O + 0.094738 L-Histidine + 0.290529 L-Isoleucine + 0.195193 Potassium + 0.450531 L-Leucine + 0.343161 L-Lysine + 0.153686 L-Methionine + 0.008675 Magnesium + 0.000223 5,10-Methylenetetrahydrofolate + 0.000691 Manganese + 0.0001 Menaquinol 8 + 0.001831 Nicotinamide adenine dinucleotide + 0.000447 Nicotinamide adenine dinucleotide phosphate + 0.185265 L-Phenylalanine + 0.221055 L-Proline + 0.000223 Pyridoxal 5'-phosphate + 0.000223 Riboflavin C17H20N4O6 + 0.215792 L-Serine + 0.004338 Sulfate + 0.000223 5,6,7,8-Tetrahydrofolate + 0.000223 Thiamine diphosphate + 0.253687 L-Threonine + 0.056843 L-Tryptophan + 0.137896 L-Tyrosine + 0.1 Undecaprenyl-diphospho-N-acetylmuramoyl-(N-acetylglucosamine)-L-ala-D-glu-meso-2,6-diaminopimeloyl-D-ala-D-ala + 0.144104 UTP + 0.423162 L-Valine + 0.000341 Zinc -> 53.95 ADP + 53.95 H+ + 53.9457 Phosphate + 0.773903 Diphosphate in the cytosol. Biomass reaction, no gene assigned.
- 2-(alpha-Hydroxyethyl)thiamine diphosphate + Pyruvate -> (S)-2-Acetolactate + H+ + Thiamine diphosphate in the cytosol. Acetolactate synthase, encoded by k141_25_66 and k141_25_67.
- L-Asparagine + H2O -> L-Aspartate + H+ + Ammonia in the cytosol. L-asparaginase, encoded by k141_21_288.
- ATP + Ammonia + UTP -> ADP + CTP + H+ + Phosphate in the cytosol. CTP synthase (NH3), encoded by k141_32_118.
- L-Cysteine + H+ + Nicotinamide adenine dinucleotide phosphate - reduced -> L-Alanine + Hydrogen sulfide + Nicotinamide adenine dinucleotide phosphate in the cytosol. Cysteine lyase (nadph), encoded by k141_32_122.
- 1,4-Dihydroxy-2-naphthoate + Nicotinamide adenine dinucleotide + All-trans-Octaprenyl diphosphate -> 2-Demethylmenaquinone 8 + CO2 + Nicotinamide adenine dinucleotide - reduced + Diphosphate in the cytosol. 1 4 dihydroxy 2 naphthoate octaprenyltransferase, no gene assigned.
- 2 5 Diamino 6 hydroxy 4 5 phosphoribosylamino pyrimidine + H2O -> 5-Amino-6-(5'-phosphoribosylamino)uracil + Ammonia in the cytosol. Diaminohydroxyphosphoribosylaminopyrimidine deaminase, encoded by k141_16_277.
- N2-Formyl-N1-(5-phospho-D-ribosyl)glycinamide + 2 H+ + 5,6,7,8-Tetrahydrofolate -> N1-(5-Phospho-D-ribosyl)glycinamide + H2O + 5,10-Methenyltetrahydrofolate in the cytosol. FGFT, encoded by k141_16_151.
- ATP + L-Glutamate + Ammonia -> ADP + L-Glutamine + Phosphate in the cytosol. Glutamine synthetase, encoded by k141_13_30.
- ATP + L-Glutamate + TRNA (Glu) -> AMP + L-Glutamyl-tRNA(Glu) + Diphosphate in the cytosol. Glutamyl tRNA synthetase, encoded by k141_25_26.
- Glycine + H2O + O2 -> Glyoxylate + Hydrogen peroxide + H+ + Ammonia in the cytosol. Glycine oxidase, encoded by k141_8_106.
- H+ + Bicarbonate <-> Carbonic acid in the cytosol. Carboxylic acid dissociation, spontaneous (no gene).
- L-Histidinol + Nicotinamide adenine dinucleotide -> 2 H+ + L-Histidinal + Nicotinamide adenine dinucleotide - reduced in the cytosol. Histidinol dehydrogenase, encoded by k141_21_228.
- H2O + L-Histidinal + Nicotinamide adenine dinucleotide -> H+ + L-Histidine + Nicotinamide adenine dinucleotide - reduced in the cytosol. Histidinal dehydrogenase, encoded by k141_21_228.
- H2O + 4 Porphobilinogen -> 4 H+ + Hydroxymethylbilane + 4 Ammonia in the cytosol. Hydroxymethylbilane synthase, no gene assigned.
- 2-C-methyl-D-erythritol 2,4-cyclodiphosphate + 2 Reduced ferredoxin + H+ -> 2 Oxidized ferredoxin + 1-hydroxy-2-methyl-2-(E)-butenyl 4-diphosphate + H2O in the cytosol. 2C-methyl-D-erythritol 2,4 cyclodiphosphate dehydratase (FRDX), encoded by k141_21_271.
- 6 Reduced ferredoxin + 7 H+ + Nitrite -> 6 Oxidized ferredoxin + 2 H2O + Ammonia in the cytosol. Ferredoxin-Nitrite Reductase, no gene assigned.
- Farnesyl diphosphate + 4 Isopentenyl diphosphate -> All-trans-Heptaprenyl diphosphate + 4 Diphosphate in the cytosol. Prenyl transferase, encoded by k141_21_105.
- L-Threonine -> 2-Oxobutanoate + H+ + Ammonia in the cytosol. L-threonine deaminase, encoded by k141_27_2.
- C'-(3-Indolyl)-glycerol 3-phosphate -> Glyceraldehyde 3-phosphate + Indole in the cytosol. Tryptophan synthase, encoded by k141_32_203 and k141_32_204.
- Indole + L-Serine <-> H2O + L-Tryptophan in the cytosol. Tryptophan synthase, encoded by k141_32_203 and k141_32_204.
- Indolepyruvate + L-Phenylalanine <-> Phenylpyruvate + L-Tryptophan in the cytosol. Aromatic amino acid aminotransferase phenylalanine, encoded by k141_25_91.
- 4-Methyl-2-oxopentanoate + L-Phenylalanine <-> L-Leucine + Phenylpyruvate in the cytosol. Aromatic amino acid aminotransferase phenylalanine, encoded by k141_25_91.
- 4-Methyl-2-oxopentanoate + L-Tryptophan <-> Indolepyruvate + L-Leucine in the cytosol. Aromatic amino acid aminotransferase tryptophan, encoded by k141_25_91.
- (S)-3-Methyl-2-oxopentanoate + L-Tryptophan <-> L-Isoleucine + Indolepyruvate in the cytosol. Aromatic amino acid aminotransferase tryptophan, encoded by k141_25_91.
- (S)-3-Methyl-2-oxopentanoate + L-Phenylalanine <-> L-Isoleucine + Phenylpyruvate in the cytosol. Aromatic amino acid aminotransferase phenylalanine, encoded by k141_25_91.
- (S)-3-Methyl-2-oxopentanoate + L-Tyrosine <-> 3-(4-Hydroxyphenyl)pyruvate + L-Isoleucine in the cytosol. Aromatic amino acid aminotransferase tyrosine, encoded by k141_25_91.
- 4-Methyl-2-oxopentanoate + L-Tyrosine <-> 3-(4-Hydroxyphenyl)pyruvate + L-Leucine in the cytosol. Aromatic amino acid aminotransferase tyrosine, encoded by k141_25_91.
- Phenylpyruvate + L-Tyrosine <-> 3-(4-Hydroxyphenyl)pyruvate + L-Phenylalanine in the cytosol. Aromatic amino acid aminotransferase tyrosine, encoded by k141_25_91.
- Indolepyruvate + L-Tyrosine <-> 3-(4-Hydroxyphenyl)pyruvate + L-Tryptophan in the cytosol. Aromatic amino acid aminotransferase tyrosine, encoded by k141_25_91.
- O2 + L-Phenylalanine -> CO2 + H2O + 2 Phenylacetamide in the cytosol. L-phenylalanine oxidoreductase (decarboxylating), no gene assigned.
- H2O + 2 Phenylacetamide -> H+ + Ammonia + Phenylacetic acid in the cytosol. Amidase, encoded by k141_18_70.